Path2Models BMID000000141524: Ubiquinone and other terpenoid-quinone biosynthesis
Organism: Thiomonas intermedia (strain K12)
19 reactions and 19 genes.
The model assigns no subsystems; reactions are grouped by the KEGG pathway of their KEGG reaction, so a group may be only a fragment of its pathway. Arrows are two-way because the pipeline did not curate directions.

- H(+) + S-adenosyl-L-homocysteine + 2-Polyprenyl-6-methoxyphenol <-> S-adenosyl-L-methionine + 2-Polyprenyl-6-hydroxyphenol in the intracellular. S-adenosyl-L-methionine:3-polyprenylcatechol 1-O-methyltransferase (EC 2.1.1.222), encoded by Tint_1515.
- H2O + NADP(+) + 2-Polyprenyl-6-hydroxyphenol <-> H(+) + dioxygen + 2-Polyprenylphenol + NADPH in the intracellular. 2-polyprenylphenol,NADPH:oxygen oxidoreductase (6-hydroxylating), encoded by Tint_2214.
- H(+) + 4-Hydroxy-3-polyprenylbenzoate <-> CO(2) + 2-Polyprenylphenol in the intracellular. 4-hydroxy-3-polyprenylbenzoate carboxy-lyase (EC 4.1.1.-), encoded by Tint_0721 or Tint_2632.
- H(+) + 4-hydroxy-3-octaprenylbenzoate <-> CO(2) + 2-octaprenylphenol in the intracellular. 3-octaprenyl-4-hydroxybenzoate carboxy-lyase (EC 4.1.1.-), encoded by Tint_0721 or Tint_2632 or MetaCyc_GH6C_728_MONOMER or MetaCyc_GH6C_2671_MONOMER.
- 3-(all-trans-octaprenyl)benzene-1,2-diol + H2O + NADP(+) <-> H(+) + 2-octaprenylphenol + dioxygen + NADPH in the intracellular. R04987 (EC 1.14.13.-), encoded by Tint_2214 or MetaCyc_GH6C_2248_MONOMER.
- CO(2) + homogentisate <-> 3-(4-hydroxyphenyl)pyruvate + dioxygen in the intracellular. 4-Hydroxyphenylpyruvate:oxygen oxidoreductase (hydroxylating,decarboxylating) (EC 1.13.11.27), encoded by Tint_1002 or MetaCyc_GH6C_1011_MONOMER.
- 2-oxoglutarate + L-tyrosine zwitterion <-> 3-(4-hydroxyphenyl)pyruvate + L-glutamate in the intracellular. L-tyrosine:2-oxoglutarate aminotransferase (EC 2.6.1.1, 2.6.1.5, 2.6.1.57, 2.6.1.9), encoded by Tint_0863 or Tint_1869 or Tint_1849 or MetaCyc_GH6C_1877_MONOMER or MetaCyc_GH6C_2144_MONOMER.
- H(+) + 2-methoxy-6-(all-trans-octaprenyl)phenol + S-adenosyl-L-homocysteine <-> S-adenosyl-L-methionine + 3-(all-trans-octaprenyl)benzene-1,2-diol in the intracellular. S-adenosyl-L-methionine:3-(all-trans-octaprenyl)benzene-1,2-diol 2-O-methyltransferase (EC 2.1.1.222, 2.1.1.64), encoded by Tint_1515 or MetaCyc_GH6C_1533_MONOMER.
- S-adenosyl-L-homocysteine + Ubiquinone <-> S-adenosyl-L-methionine + 2-Polyprenyl-3-methyl-5-hydroxy-6-methoxy-1,4-benzoquinone in the intracellular. R08781 (EC 2.1.1.114, 2.1.1.64), encoded by Tint_1515.
- H(+) + S-adenosyl-L-homocysteine + Ubiquinone-8 <-> S-adenosyl-L-methionine + 5-hydroxy-6-methoxy-3-methyl-2-octaprenyl-1,4-benzoquinone in the intracellular. R05614 (EC 2.1.1.64), encoded by Tint_1515.
- H(+) + Phylloquinone + S-adenosyl-L-homocysteine <-> S-adenosyl-L-methionine + demethylphylloquinone in the intracellular. R06859 (EC 2.1.1.163), encoded by Tint_2211.
- H(+) + S-adenosyl-L-homocysteine + Menaquinone <-> S-adenosyl-L-methionine + 2-Demethylmenaquinone in the intracellular. S-adenosyl-L-methione:demethylmenaquinone methyltransferase (EC 2.1.1.163), encoded by Tint_2211.
- S-adenosyl-L-homocysteine + 2-Polyprenyl-3-methyl-6-methoxy-1,4-benzoquinone <-> S-adenosyl-L-methionine + 2-Polyprenyl-6-methoxy-1,4-benzoquinone in the intracellular. R08774 (EC 2.1.1.201), encoded by Tint_2211.
- H(+) + S-adenosyl-L-homocysteine + 2-Octaprenyl-3-methyl-6-methoxy-1,4-benzoquinone <-> S-adenosyl-L-methionine + 6-methoxy-2-octaprenyl-1,4-benzoquinone in the intracellular. methyltransferase (EC 2.1.1.163, 2.1.1.201), encoded by Tint_2211.
- 4-hydroxybenzoate + pyruvate <-> chorismate(2-) in the intracellular. chorismate pyruvate-lyase (4-hydroxybenzoate-forming) (EC 4.1.3.40), encoded by Tint_2940 or MetaCyc_GH6C_2987_MONOMER.
- H(+) + diphosphate(3-) + 4-Hydroxy-3-polyprenylbenzoate <-> 4-hydroxybenzoate + all-trans-Polyprenyl diphosphate in the intracellular. Polyisopentenylpyrolinate:4-hydroxybenzoate nonaprenyltransferase (EC 2.5.1.-, 2.5.1.39), encoded by Tint_0790.
- 4-hydroxybenzoate + all-trans-Octaprenyl diphosphate <-> diphosphate(3-) + 4-hydroxy-3-octaprenylbenzoate in the intracellular. all-trans-octaprenyl-diphosphate:4-hydroxybenzoate 3-octaprenyltransferase (EC 2.5.1.-, 2.5.1.39), encoded by Tint_0790.
- all-trans-Hexaprenyl diphosphate + 4-hydroxybenzoate <-> diphosphate(3-) + 3-hexaprenyl-4-hydroxybenzoate in the intracellular. R05616 (EC 2.5.1.-, 2.5.1.39), no gene assigned.
- H(+) + diphosphate(3-) + nonaprenyl-4-hydroxybenzoate <-> 4-hydroxybenzoate + Solanesyl diphosphate in the intracellular. solanesyl-diphosphate:4-hydroxybenzoate nonaprenyltransferase (EC 2.5.1.39), no gene assigned.

Genes: Tint_1515, MetaCyc_GH6C_1533_MONOMER, Tint_2214, MetaCyc_GH6C_2248_MONOMER, Tint_0721, Tint_2632, MetaCyc_GH6C_728_MONOMER, MetaCyc_GH6C_2671_MONOMER, Tint_2940, MetaCyc_GH6C_2987_MONOMER, Tint_1002, MetaCyc_GH6C_1011_MONOMER, Tint_0790, Tint_2211, Tint_0863, Tint_1869, Tint_1849, MetaCyc_GH6C_1877_MONOMER, MetaCyc_GH6C_2144_MONOMER